One subsystem of AGORA2 Bifidobacterium bifidum S17, a genome-scale metabolic model of Bifidobacterium bifidum S17, version 2.01: 4 reactions and 1 gene.

1. Glycochenodeoxycholate hydrolysis by bile salt hydrolase (EC 3.5.1.24)
   glycochenodeoxycholate + Water -> chenodeoxycholate + Glycine + proton  (extracellular space)
   Genes: 883062.5.906.peg

2. Glycocholate hydrolysis by bile salt hydrolase (EC 3.5.1.24)
   glycocholate + Water -> Cholate + Glycine + proton  (extracellular space)
   Genes: 883062.5.906.peg

3. Taurochenodeoxycholate hydrolysis by bile salt hydrolase (EC 3.5.1.24, EC 3.5.1.74)
   Water + taurochenodeoxycholate -> chenodeoxycholate + proton + Taurine  (extracellular space)
   Genes: 883062.5.906.peg

4. Taurocholate hydrolysis by bile salt hydrolase (EC 3.5.1.24)
   Water + taurocholate -> Cholate + proton + Taurine  (extracellular space)
   Genes: 883062.5.906.peg

Subsystem: Bile acid metabolism